Aminosugar metabolism in Stenotrophomonas maltophilia AU12 09
Subsystem of AGORA2 Stenotrophomonas maltophilia AU12 09, a genome-scale metabolic model of Stenotrophomonas maltophilia AU12 09, version 2.01. It holds 15 reactions and 23 genes.

- N,N-diacetylchitobiose + Water <-> 2 N-acetyl-D-glucosamine in the cytosol. Hexosaminidase (EC 3.2.1.52), encoded by C405_RS05115.
- N-acetyl-D-glucosamine + ATP -> N-acetyl-D-glucosamine 6-phosphate(2-) + ADP + proton in the cytosol. N-Acetylglucosamine Kinase (EC 2.7.1.59), encoded by C405_RS05125 or C405_RS13250.
- N-acetyl-D-glucosamine 6-phosphate(2-) + Water -> Acetate + D-Glucosamine 6-phosphate in the cytosol. N-Acetylglucosamine-6-Phosphate Deacetylase (EC 3.5.1.25), encoded by WP_005420110.1 or C405_RS05145 or C405_RS03210 or WP_005419329.1.
- D-Glucosamine 6-phosphate + Water -> D-Fructose 6-phosphate + Ammonium in the cytosol. Glucosamine-6-Phosphate Deaminase (EC 3.5.99.6), encoded by C405_RS05140.
- D-Fructose 6-phosphate + L-glutamine -> D-Glucosamine 6-phosphate + L-glutamate in the cytosol. Glutamine-Fructose-6-Phosphate Transaminase (EC 2.6.1.16), encoded by C405_RS04775 or C405_RS05425.
- N-acetyl-D-glucosamine + ATP <-> N-Acetyl-D-glucosamine 1-phosphate + ADP + proton in the cytosol. ATP:N-acetyl-D-glucosamine 1-phosphotransferase, encoded by WP_005415484.1 or C405_RS17755.
- N-Acetyl-D-glucosamine 1-phosphate + proton + UTP -> Diphosphate + UDP-N-acetyl-alpha-D-glucosamine(2-) in the cytosol. UDP-N-Acetylglucosamine Diphosphorylase (EC 2.7.7.23), encoded by C405_RS04730 and C405_RS04730.
- UDP-N-acetyl-alpha-D-glucosamine(2-) <-> UDP-N-acetyl-D-mannosamine in the cytosol. UDP-N-acetylglucosamine 2-epimerase (EC 5.1.3.14), encoded by WP_005415242.1 or C405_RS19225.
- Water + UDP-N-acetyl-alpha-D-glucosamine(2-) <-> N-acetyl-D-mannosamine + proton + UDP in the cytosol. UDP-N-acetyl-D-glucosamine 2-epimerase (Hydrolysis) (EC 3.2.1.183, 5.1.3.14, 5.1.3.7), encoded by WP_005415242.1 or C405_RS19225.
- N-acetyl-D-mannosamine + hydrogenphosphate <-> N-acetyl-D-mannosamine 6-phosphate(2-) + Water in the cytosol. N-Acetyl-D-mannosamine 6-phosphate hydrolase, encoded by WP_005418585.1.
- UDP-N-acetyl-alpha-D-glucosamine(2-) <-> UDP-N-acetyl-D-galactosamine(2-) in the cytosol. UDP-N-Acetylglucosamine 4-Epimerase (EC 5.1.3.7), encoded by C405_RS04575.
- (R)-3-Hydroxytetradecanoyl-[acyl-carrier protein] + UDP-N-acetyl-alpha-D-glucosamine(2-) <-> acyl carrier protein + UDP-3-O-(3-hydroxytetradecanoyl)-N-acetylglucosamine in the cytosol. UDP-N-acetylglucosamine acyltransferase (EC 2.3.1.129), encoded by WP_005415844.1 or C405_RS15875.
- Phosphoenolpyruvate + UDP-N-acetyl-alpha-D-glucosamine(2-) <-> hydrogenphosphate + UDP-N-acetyl-3-O-(1-carboxyvinyl)-D-glucosamine in the cytosol. UDP-N-acetylglucosamine 1-carboxyvinyltransferase (EC 2.5.1.7), encoded by C405_RS17330 or WP_005415563.1.
- CDPglucose -> CDP-4-dehydro-6-deoxy-D-glucose + Water in the cytosol. CDPglucose 4,6-hydro-lyase (EC 4.2.1.45), encoded by WP_005417320.1 or C405_RS09725.
- UDP-glucosamine <-> UDP-galactosamine in the cytosol. UDPglucosamine 4-epimerase, encoded by C405_RS04575.